Pyruvate metabolism in Parabacteroides johnsonii (metagenomic species pangenome msp_0083)
Subsystem of Gut microbiome atlas model msp_0083, a genome-scale metabolic model of Parabacteroides johnsonii (metagenomic species pangenome msp_0083). It holds 15 reactions.
The model file names no subsystems; reactions are grouped by the subsystem or pathway that their identifiers have in BiGG, VMH, KEGG or MetaCyc, so a group may be only a fragment of its pathway.

1. (S)-Malate:NADP+ oxidoreductase(oxaloacetate-decarboxylating), EC 1.1.1.38, 1.1.1.39, 1.1.1.40, 4.1.1.3
   NAD + L-Malate <-> NADH + CO2 + Pyruvate  (cytosol)

2. ATP:pyruvate,water phosphotransferase, EC 2.7.9.2
   H2O + ATP + Pyruvate -> Phosphate + AMP + Phosphoenolpyruvate + H+  (cytosol)

3. ATP:pyruvate,orthophosphate phosphotransferase, EC 2.7.9.1
   PPi + AMP + Phosphoenolpyruvate -> ATP + Phosphate + Pyruvate + H+  (cytosol)

4. Acetyl-CoA:formate C-acetyltransferase, EC 2.3.1.54
   CoA + Pyruvate -> Acetyl-CoA + Formate  (cytosol)

5. Acetyl-CoA hydrolase, EC 3.1.2.1
   H2O + Acetyl-CoA -> CoA + Acetate + H+  (cytosol)

6. (S)-Malate:NADP+ oxidoreductase(oxaloacetate-decarboxylating), EC 1.1.1.38, 1.1.1.39, 1.1.1.40, 4.1.1.3
   NADP + L-Malate <-> NADPH + CO2 + Pyruvate  (cytosol)

7. (R)-Lactate:NAD+ oxidoreductase, EC 1.1.1.28
   NADH + Pyruvate + H+ -> NAD + D-Lactate  (cytosol)

8. NTP:pyruvate O2-phosphotransferase, EC 2.7.1.40
   Phosphoenolpyruvate + NDP -> Pyruvate + NTP  (cytosol)

9. Oxaloacetate carboxy-lyase, EC 4.1.1.3
   Oxaloacetate + H+ -> CO2 + Pyruvate  (cytosol)

10. Acetyl adenylate:CoA ligase (AMP-forming), EC 6.2.1.1
   CoA + Acetyl adenylate -> AMP + Acetyl-CoA  (cytosol)

11. Acetate:CoA ligase (AMP-forming), EC 6.2.1.1
   PPi + Acetyl adenylate -> ATP + Acetate + H+  (cytosol)

12. (S)-lactaldehyde:NAD+ oxidoreductase, EC 1.2.1.21, 1.2.1.22
   H2O + NAD + L-Lactaldehyde -> NADH + 2 H+ + L-Lactate  (cytosol)

13. S-(2-Hydroxyacyl)glutathione hydrolase, EC 3.1.2.6
   H2O + (R)-S-Lactoylglutathione -> GSH + H+ + D-Lactate  (cytosol)

14. (R)-S-Lactoylglutathione methylglyoxal-lyase (isomerizing), EC 4.4.1.5
   (R)-S-Lactoylglutathione -> GSH + 2-Oxopropanal  (cytosol)

15. Pyruvaldehyde:NAD+ oxidoreductase, EC 1.2.1.22, 1.2.1.23
   H2O + NAD + 2-Oxopropanal -> NADH + Pyruvate + 2 H+  (cytosol)